Pantothenate and CoA biosynthesis in Shewanella amazonensis SB2B
Subsystem of KBase model GCF_000015245.1, a genome-scale metabolic model of Shewanella amazonensis SB2B. It holds 12 reactions and 10 genes.
The model file names no subsystems; reactions are grouped by the subsystem or pathway that their identifiers have in BiGG, VMH, KEGG or MetaCyc, so a group may be only a fragment of its pathway.

1. ATP:pantothenate 4'-phosphotransferase (rxn12510_c0), EC 2.7.1.33
   ATP + PAN <-> ADP + H+ + 4-phosphopantothenate  (cytosol)
   Genes: SAMA_RS01030
   KEGG R03018

2. (R)-4'-Phosphopantothenate:L-cysteine ligase (rxn09177_c0), EC 6.3.2.5
   CTP + L-Cysteine + 4-phosphopantothenate -> PPi + CMP + 2 H+ + (R)-4'-Phosphopantothenoyl-L-cysteine  (cytosol)
   Genes: SAMA_RS01750
   KEGG R04231

3. N-[(R)-4'-Phosphopantothenoyl]-L-cysteine carboxy-lyase (rxn02341_c0), EC 4.1.1.36
   H+ + (R)-4'-Phosphopantothenoyl-L-cysteine -> CO2 + Phosphopantetheine  (cytosol)
   Genes: SAMA_RS01750
   KEGG R03269

4. ATP:pantetheine-4'-phosphate adenylyltransferase (rxn02175_c0), EC 2.7.7.3
   ATP + Phosphopantetheine <-> PPi + Dephospho-CoA  (cytosol)
   Genes: SAMA_RS00555
   KEGG R03035

5. ATP:dephospho-CoA 3'-phosphotransferase (rxn00100_c0), EC 2.7.1.24
   ATP + Dephospho-CoA -> ADP + CoA + H+  (cytosol)
   Genes: SAMA_RS01995
   KEGG R00130

6. (R)-4'-Phosphopantothenate:L-cysteine ligase (rxn12512_c0), EC 6.3.2.5, 6.3.2.51
   ATP + L-Cysteine + 4-phosphopantothenate -> PPi + AMP + 2 H+ + (R)-4'-Phosphopantothenoyl-L-cysteine  (cytosol)
   Genes: SAMA_RS01750
   KEGG R04230

7. (R)-Pantoate:NADP+ 2-oxidoreductase (rxn01790_c0), EC 1.1.1.169
   NADP + Pantoate <-> NADPH + H+ + 2-Dehydropantoate  (cytosol)
   Genes: SAMA_RS17100 or SAMA_RS13345
   KEGG R02472

8. 5,10-Methylenetetrahydrofolate:3-methyl-2-oxobutanoate hydroxymethyltransferase (rxn00912_c0), EC 2.1.2.11
   H2O + 3-Methyl-2-oxobutanoate + 5-10-Methylenetetrahydrofolate <-> Tetrahydrofolate + 2-Dehydropantoate  (cytosol)
   Genes: SAMA_RS04075
   KEGG R01226

9. 2,3-Dihydroxy-3-methylbutanoate:NADP+ oxidoreductase (isomerizing) (rxn02186_c0), EC 1.1.1.86
   NADPH + H+ + ALCTT <-> NADP + 2,3-Dihydroxy-isovalerate  (cytosol)
   Genes: SAMA_RS17100
   KEGG R03051

10. 2,3-Dihydroxy-3-methylbutanoate hydro-lyase (rxn00898_c0), EC 4.2.1.9
   2,3-Dihydroxy-isovalerate -> H2O + 3-Methyl-2-oxobutanoate  (cytosol)
   Genes: SAMA_RS17085
   KEGG R01209

11. [Acyl-carrier-protein] 4'-pantetheine-phosphohydrolase (rxn06022_c0), EC 3.1.4.14
   H2O + ACP -> 2 H+ + Phosphopantetheine + apo-ACP  (cytosol)
   Genes: SAMA_RS11460
   KEGG R01623

12. CoA:apo-[acyl-carrier-protein] pantetheinephosphotransferase (rxn06023_c0), EC 2.7.8.-, 2.7.8.7
   CoA + apo-ACP <-> Adenosine 3-5-bisphosphate + ACP  (cytosol)
   Genes: SAMA_RS04620
   KEGG R01625

Genes: SAMA_RS01750, SAMA_RS17085, SAMA_RS01995, SAMA_RS00555, SAMA_RS11460, SAMA_RS04620, SAMA_RS01030, SAMA_RS17100, SAMA_RS13345, SAMA_RS04075